draft (petemeng/metagenomics-best-practices): Tryptophan metabolism
Organism: an organism or community that the file does not name
5 reactions and 4 genes.
The model file names no subsystems; reactions are grouped by the subsystem or pathway that their identifiers have in BiGG, VMH, KEGG or MetaCyc, so a group may be only a fragment of its pathway.

reaction | equation | compartment | EC | gene rule | PMID
LTDCL: L-Tryptophan decarboxy-lyase | H+ + L-Tryptophan => CO2 + Tryptamine cytosol | cytosol | 4.1.1.28 | - | -
TRYPTAOX: Tryptamine:oxygen oxidoreductase(deaminating)(flavin-containing) | H2O + O2 + Tryptamine cytosol => Hydrogen peroxide + Indole 3 acetaldehyde + Ammonium | cytosol | 1.4.3.21, 1.4.3.22, 1.4.3.4, 1.4.3.5, 1.4.3.6, 1.5.3.17 | SGB_021__k141_47296_1 | -
ALDD20x: Aldehyde dehydrogenase (indole-3-acetaldehyde, NAD) | H2O + Indole 3 acetaldehyde + Nicotinamide adenine dinucleotide => 2 H+ + Indole 3 acetate + Nicotinamide adenine dinucleotide - reduced | cytosol | 1.2.1.3 | SGB_021__k141_45155_50 | -
ODH2E | 2 Oxoadipate + Coenzyme A + Nicotinamide adenine dinucleotide => CO2 + Glutaryl-CoA mitochondria + Nicotinamide adenine dinucleotide - reduced | cytosol | - | SGB_021__k141_2835_11 | -
TRPTA: Tryptophan transaminase | 2-Oxoglutarate + L-Tryptophan <=> L-Glutamate + Indolepyruvate | cytosol | 2.6.1.27 | SGB_021__k141_15625_7 | -